One subsystem of AGORA2 Bacteroides vulgatus ERR2221259, a genome-scale metabolic model of Bacteroides vulgatus ERR2221259, version 2.01: 4 reactions and 2 genes.

1. Myo-inositol-1-phosphate isomerase, EC 5.5.1.4
   1D-myo-inositol 1-phosphate(2-) ⇌ D-Glucose 6-phosphate  (cytosol)
   Genes: ERR2221259.contigs.RAST.CDS.2553
   MetaNetX MNXR69445

2. Myo-Inositol 1-Phosphatase, EC 3.1.3.25
   H2O + 1D-myo-inositol 1-phosphate(2-) → myo-inositol + phosphate  (cytosol)
   Genes: ERR2221259.contigs.RAST.CDS.1850
   Rhea 27673; KEGG R01185; MetaNetX MNXR101570

3. Myo-Inositol 3-Phosphatase, EC 3.1.3.25
   H2O + 1D-myo-inositol 3-phosphate(2-) → myo-inositol + phosphate  (cytosol)
   Genes: ERR2221259.contigs.RAST.CDS.1850
   Rhea 30742; KEGG R01187; MetaNetX MNXR101574

4. Myo-Inositol 4-Phosphatase, EC 3.1.3.25
   H2O + 1D-myo-inositol 4-phosphate(2-) → myo-inositol + phosphate  (cytosol)
   Genes: ERR2221259.contigs.RAST.CDS.1850
   Rhea 30738; KEGG R01186; MetaNetX MNXR101579

Subsystem: Inositol phosphate metabolism